Pathway: Vancomycin resistance - Salmonella enterica subsp. enterica serovar Gallinarum 287/91
KEGG pathway seg01502
Organism: Salmonella enterica subsp. enterica serovar Gallinarum 287/91 (Prokaryotes > Bacteria > Enterobacteria > Salmonella)
The steps and any description are KEGG's general ones. This genome's genes are matched to them by orthology.
Class: Human Diseases > Drug resistance: antimicrobial

Vancomycin (VCM) is a glycopeptide antibiotic agent that inhibits the synthesis of peptidolgycan in the production of bacterial cell walls. It is active in most Gram-positive bacteria and acts by binding to the D-Ala-D-Ala C-terminus of pentapeptide, thus blocking the addition of subunits to the peptidoglycan backbone. The resistance to VCM was first described among enterococci in the late 1980s in Europe. Subsequently, vancomycin-resistant enteococci (VRE) have been observed in many countries. The genes encoding resistance are carried on plasmids that can tranfer themselves from cell to cell and on tranponsons that can jump from plamids to the chromosome. Up to now, at least six resistance operon types are characterized, namely VanA, VanB, VanC, VanD, VanE and VanG. The VanA and VanB operons are detected on plasmids or in the chromosome, whereas the rest are found in the chromosome. In addition, Streptomyces, which is non-pathogenic, non-glycopeptide-producing actinomycete, also shows high-level resistance to VCM. In Streptomyces, novel genes (vanK and vanJ) are characterized with no counterparts found in the resistance clusters of pathogenic bacteria. The expression of vancomycin resistance pathway is induced by the VanS-VanR two component system, and D-Ala-D-Lac or D-Ala-D-Ser dipsipeptides are formed in place of D-Ala-D-Ala dipeptide. Thus, VCM cannot bind to pentadepsipeptide[D-Lac] or pentadepsipeptide[D-Ser]. The D-Ala-D-Lac variation shows high levels of resistance to VCM, especially in VanA type, wheras the D-Ala-D-Ser variation shows low levels of resistance. The modified pepidoglycan can interact with cross-linking enzymes (PBPs), thus cell wall is successfully formed.

## Genes
* pdgL (SG1524): D-alanyl-D-alanine dipeptidase [K08641; EC 3.4.13.22]
* ddlB (SG0131): D-alanine:D-alanine ligase B [K01921; EC 6.3.2.4]
* ddlA (SG0392): D-alanine:D-alanine ligase A [K01921; EC 6.3.2.4]
* alr (SG4090): alanine racemase [K01775; EC 5.1.1.1]
* SG3313: alanine racemase [K01775; EC 5.1.1.1]
* alr (SG1314A): alanine racemase [K01775; EC 5.1.1.1]
* murF (SG0125): UDP-N-acetylmuramoylalanyl-D-glutamyl-2,6-diami nopimelate--D-alan alanyl ligase [K01929; EC 6.3.2.10]
* mraY (SG0126): phospho-N-acetylmuramoyl-pentapeptide-transferase [K01000; EC 2.7.8.13]
* murG (SG0129): UDP-N-acetylglucosamine:N-acetylmuramyl-(pentapeptide) pyrophosphoryl-undecaprenol N-acetylglucosamine transferase [K02563; EC 2.4.1.227]
